UDP-alpha-D-glucose biosynthesis I in an organism or community that the file does not name
Subsystem of C_comes_ATCC27758 (cumbof/muODE), a genome-scale metabolic model of an organism or community that the file does not name. It holds 7 reactions and 2 genes.

1. UTP:alpha-D-glucose-1-phosphate uridylyltransferase, EC 2.7.7.64, 2.7.7.9
   UTP + Glucose-1-phosphate <-> PPi + UDP-glucose  (cytosol)
   Genes: NZ_DS499549_1_10

2. alpha-D-Glucose 1-phosphate 1,6-phosphomutase, EC 5.4.2.2
   Glucose-1-phosphate <-> D-glucose-6-phosphate  (cytosol)
   Genes: NZ_DS499514_1_26

3. D-Ribose 1,5-phosphomutase, EC 5.4.2.2
   Ribose 1-phosphate <-> ribose-5-phosphate  (cytosol)
   Genes: NZ_DS499514_1_26

4. alpha-D-Hexose 1-phosphate 1,6-phosphomutase, EC 5.4.2.2
   alpha-D-Hexose 1-phosphate <-> alpha-D-Hexose 6-phosphate  (cytosol)
   Genes: NZ_DS499514_1_26

5. UTP:beta-L-arabinose-1-phosphate uridylyltransferase, EC 2.7.7.64, 2.7.7.9
   UTP + beta-L-Arabinose 1-phosphate <-> PPi + UDP-L-arabinose  (cytosol)
   Genes: NZ_DS499549_1_10

6. alpha-D-glucose 1,6-phosphomutase, EC 5.4.2.2
   Glucose-1-phosphate <-> beta-D-Glucose 6-phosphate  (cytosol)
   Genes: NZ_DS499514_1_26

7. D-Ribose 1,5-phosphomutase, EC 5.4.2.2
   Ribose 1-phosphate <-> alpha-D-Ribose 5-phosphate  (cytosol)
   Genes: NZ_DS499514_1_26